Alanine and aspartate metabolism in Escherichia coli KTE27
Subsystem of AGORA2 Escherichia coli KTE27, a genome-scale metabolic model of Escherichia coli KTE27, version 2.01. It holds 12 reactions and 17 genes.

1. Alanine Racemase (ALAR), EC 5.1.1.1
   L-alanine <=> D-alanine  (cytosol)
   Genes: 1169346.3.1475.peg or 1169346.3.2037.peg
   Rhea 20252; KEGG R00401; MetaNetX MNXR95693

2. D-alanine--D-alanine ligase (EC 6.3.2.4) (ALAALA)
   2 D-alanine + ATP => ADP + D-Alanyl-D-alanine + H+ + phosphate  (cytosol)
   MetaNetX MNXR614

3. D-Amino acid dehydrogenase (DAAD), EC 1.4.99.1
   D-alanine + FAD + H2O => FADH2 + Ammonium + Pyruvate  (cytosol)
   Genes: WEM_RS14430 or WP_001266907.1
   MetaNetX MNXR82105

4. N-Acetyl-L-Aspartate Amidohydrolase (NACASPAH), EC 3.5.1.15
   N-acetyl-L-aspartate(2-) + H2O => Acetate + L-aspartate  (cytosol)
   Genes: WEM_RS11830
   MetaNetX MNXR101806

5. Argininosuccinate Synthase (ARGSS), EC 6.3.4.5
   L-aspartate + ATP + L-citrulline => AMP + N(omega)-(L-Arginino)succinate + H+ + Diphosphate  (cytosol)
   Genes: 1169346.3.4251_23.peg
   Rhea 10935; KEGG R01954; MetaNetX MNXR95949

6. Argininosuccinate Lyase (ARGSL), EC 4.3.2.1
   N(omega)-(L-Arginino)succinate <=> L-arginine + Fumarate  (cytosol)
   Genes: 1169346.3.1189_25.peg or 1169346.3.5087_26.peg
   Rhea 24023; KEGG R01086; MetaNetX MNXR95948

7. Asparagine Synthase (Glutamine-Hydrolysing) (ASNS1), EC 6.3.5.4
   L-aspartate + ATP + L-glutamine + H2O => AMP + L-asparagine + L-glutamate + H+ + Diphosphate  (cytosol)
   Genes: 1169346.3.734_11.peg
   Rhea 12231; KEGG R00578; MetaNetX MNXR96059

8. L Aspartate ammonia ligase ADP forming (ASPNH4L)
   L-aspartate + ATP + Ammonium <=> ADP + L-asparagine + H+ + phosphate  (cytosol)
   Genes: WEM_RS04995
   MetaNetX MNXR93660

9. L-Asparagine Amidohydrolase / Cyanoamino Acid Metabolism / Nitrogen Metabolism Ec:3.5.1.1 Ec:3.5.1.38 (r0127)
   L-asparagine + H2O => L-aspartate + Ammonium  (cytosol)
   Genes: 1169346.3.2609_16.peg or 1169346.3.3936_15.peg
   MetaNetX MNXR81754

10. asparagine synthetase (ASNS2), EC 6.3.1.1
   L-aspartate + ATP + Ammonium => AMP + L-asparagine + H+ + Diphosphate  (cytosol)
   Genes: 1169346.3.4852.peg
   MetaNetX MNXR81756

11. L-aspartase (ASPT), EC 4.3.1.1
   L-aspartate => Fumarate + Ammonium  (cytosol)
   Genes: WEM_RS16095 or WP_000069437.1
   Rhea 16604; KEGG R00490; MetaNetX MNXR96099

12. Aspartate Transaminase (ASPTA), EC 2.6.1.1
   2-Oxoglutarate + L-aspartate <=> L-glutamate + Oxaloacetate  (cytosol)
   Genes: 1169346.3.1915.peg or 1169346.3.996.peg
   Rhea 21827; KEGG R00355; MetaNetX MNXR96079